C5-Branched dibasic acid metabolism in Buchnera aphidicola subsp. Acyrthosiphon pisum (strain JF99)
Subsystem of Path2Models BMID000000142739, a genome-scale metabolic model of Buchnera aphidicola subsp. Acyrthosiphon pisum (strain JF99). It holds 1 reaction and 4 genes.
The model assigns no subsystems; reactions are grouped by the KEGG pathway of their KEGG reaction, so a group may be only a fragment of its pathway. Arrows are two-way because the pipeline did not curate directions.

1. pyruvate:pyruvate acetaldehydetransferase (decarboxylating), EC 2.2.1.6, 4.1.3.18
   H(+) + 2 pyruvate <=> CO(2) + 2-acetyllactate  (intracellular)
   Genes: CWS_01190 or CWS_01195 or MetaCyc_BU226_MONOMER or MetaCyc_BU225_MONOMER
   KEGG R00006, R00226